Riboflavin metabolism in Streptococcus intermedius B196
Subsystem of KBase model GCF_000463355.1, a genome-scale metabolic model of Streptococcus intermedius B196. It holds 9 reactions and 1 gene.
The model file names no subsystems; reactions are grouped by the subsystem or pathway that their identifiers have in BiGG, VMH, KEGG or MetaCyc, so a group may be only a fragment of its pathway.

- 3 H2O + GTP -> PPi + Formate + 3 H+ + 2,5-Diamino-6-(5'-phosphoribosylamino)-4-pyrimidineone in the cytosol. GTP 7,8-8,9-dihydrolase (diphosphate-forming) (EC 3.5.4.25), no gene assigned.
- H2O + H+ + 2,5-Diamino-6-(5'-phosphoribosylamino)-4-pyrimidineone -> NH3 + 5-Amino-6--5-phosphoribosylaminouracil in the cytosol. 2,5-Diamino-6-hydroxy-4-(5-phosphoribosylamino)-pyrimidine 2-aminohydrolase (EC 3.5.4.26), no gene assigned.
- NADPH + H+ + 5-Amino-6--5-phosphoribosylaminouracil -> NADP + 5-Amino-6--5-phosphoribitylaminouracil in the cytosol. 5-amino-6-(5-phosphoribitylamino)uracil:NADP+ 1'-oxidoreductase (EC 1.1.1.193), no gene assigned.
- H2O + 5-Amino-6--5-phosphoribitylaminouracil -> Phosphate + 4--1-D-Ribitylamino-5-aminouracil in the cytosol. pyrimidine phosphatase (EC 3.1.3.-, 3.1.3.104), no gene assigned.
- 4--1-D-Ribitylamino-5-aminouracil + 3-4-dihydroxy-2-butanone4-phosphate -> 2 H2O + Phosphate + H+ + 6-7-Dimethyl-8--1-D-ribityllumazine in the cytosol. 5-amino-6-(D-ribitylamino)uracil butanedionetransferase (EC 2.5.1.78), no gene assigned.
- H+ + 2 6-7-Dimethyl-8--1-D-ribityllumazine -> Riboflavin + 4--1-D-Ribitylamino-5-aminouracil in the cytosol. 6,7-Dimethyl-8-(1-D-ribityl)lumazine:6,7-dimethyl-8-(1-D-ribityl)lumazine 2,3-butanediyltransferase (EC 2.5.1.9), no gene assigned.
- ATP + Riboflavin <-> ADP + FMN + H+ in the cytosol. ATP:riboflavin 5'-phosphotransferase (EC 2.7.1.26), encoded by SIR_RS12540.
- ATP + FMN -> PPi + FAD in the cytosol. ATP:FMN adenylyltransferase (EC 2.7.7.2), encoded by SIR_RS12540.
- D-Ribulose5-phosphate -> Formate + H+ + 3-4-dihydroxy-2-butanone4-phosphate in the cytosol. D-ribulose 5-phosphate formate-lyase (L-3,4-dihydroxybutan-2-one 4-phosphate-forming) (EC 4.1.99.12), no gene assigned.